# Cardiolipin Biosynthesis CL(14:0/i-14:0/a-15:0/20:0) (PW204801)

Organism: Homo sapiens
Category: Metabolic

## Summary
Cardiolipin (CL) is an important component of the inner mitochondrial membrane where it constitutes about 20% of the total lipid composition. It is essential for the optimal function of numerous enzymes that are involved in mitochondrial energy metabolism (Wikipedia). Cardiolipin biosynthesis occurs mainly in the mitochondria, but there also exists an alternative synthesis route for CDP-diacylglycerol that takes place in the endoplasmic reticulum. This second route may supplement this pathway. All membrane-localized enzymes are coloured dark green in the image. First, dihydroxyacetone phosphate (or glycerone phosphate) from glycolysis is used by the cytosolic enzyme glycerol-3-phosphate dehydrogenase [NAD(+)] to synthesize sn-glycerol 3-phosphate. Second, the mitochondrial outer membrane enzyme glycerol-3-phosphate acyltransferase esterifies an acyl-group to the sn-1 position of sn-glycerol 3-phosphate to form 1-acyl-sn-glycerol 3-phosphate (lysophosphatidic acid or LPA). Third, the enzyme 1-acyl-sn-glycerol-3-phosphate acyltransferase converts LPA into phosphatidic acid (PA or 1,2-diacyl-sn-glycerol 3-phosphate) by esterifying an acyl-group to the sn-2 position of the glycerol backbone. PA is then transferred to the inner mitochondrial membrane to continue cardiolipin synthesis. Fourth, magnesium-dependent phosphatidate cytidylyltransferase catalyzes the conversion of PA into CDP-diacylglycerol. Fifth, CDP-diacylglycerol--glycerol-3-phosphate 3-phosphatidyltransferase synthesizes phosphatidylglycerophosphate (PGP). Sixth, phosphatidylglycerophosphatase and protein-tyrosine phosphatase dephosphorylates PGP to form phosphatidylglycerol (PG). Last, cardiolipin synthase catalyzes the synthesis of cardiolipin by transferring a phosphatidyl group from a second CDP-diacylglycerol to PG. It requires a divalent metal cation cofactor.

## Reactions among these elements
1. Dihydroxyacetone phosphate + NADH => Glycerol 3-phosphate + NAD; enzyme: Glycerol-3-phosphate dehydrogenase [NAD(+)], cytoplasmic (GPD1)
2. Tetradecanoyl-CoA  + Glycerol 3-phosphate => Coenzyme A + LysoPA(14:0/0:0); enzyme: Glycerol-3-phosphate acyltransferase (GPAM), glycerol-3-phosphate acyltransferase

## Proteins
Glycerol-3-phosphate dehydrogenase [NAD(+)], cytoplasmic (GPD1, P21695); 1-Acyl-sn-glycerol-3-phosphate acyltransferase epsilon (AGPAT5, Q9NUQ2); Phosphatidate cytidylyltransferase 2 (CDS2, O95674); CDP-diacylglycerol--glycerol-3-phosphate 3-phosphatidyltransferase, mitochondrial (PGS1, Q32NB8); Phosphatidylglycerophosphatase and protein-tyrosine phosphatase 1 (PTPMT1, Q8WUK0); Cardiolipin synthase (CRLS1, Q9UJA2); Glycerol-3-phosphate acyltransferase

## Genes in the diagram
GPAM

## Metabolites
Coenzyme A; Cytidine monophosphate; Cytidine triphosphate; Dihydroxyacetone phosphate; Glycerol 3-phosphate; Hydrogen Ion; Isotetradecanoyl-CoA; LysoPA(14:0/0:0); NAD; NADH; PG(16:0/16:0); Phosphate; Pyrophosphate; Tetradecanoyl-CoA ; Water

## References
PMID 16678169, PMID 21173190, PMID 22409430, PMID 18238778